Fructose and mannose metabolism in Helicobacter pylori NQ4161
Subsystem of AGORA2 Helicobacter pylori NQ4161, a genome-scale metabolic model of Helicobacter pylori NQ4161, version 2.01. It holds 9 reactions and 11 genes.
Reactions are grouped by the subsystem they have in other AGORA2 strains.

reaction | equation | compartment | EC | gene rule | PMID
MAN1PT2: Mannose-1-Phosphate Guanylyltransferase (GDP) | GDP + H+ + D-Mannose 1-phosphate → GDP-alpha-D-mannose(2-) + phosphate | cytoplasm | 2.7.7.22 | AYS35_RS05940 or AYS35_RS05940 | -
GMAND: GDP-D-Mannose Dehydratase | GDP-alpha-D-mannose(2-) → GDP-4-dehydro-6-deoxy-alpha-D-mannose(2-) + H2O | cytoplasm | 4.2.1.47 | WP_000659877.1 or AYS35_RS05945 | -
GFUCS: GDP-L-Fucose Synthase | GDP-4-dehydro-6-deoxy-alpha-D-mannose(2-) + H+ + NADPH → GDP-L-fucose(2-) + NADP+ | cytoplasm | 1.1.1.271 | AYS35_RS05950 | -
PMANM: Phosphomannomutase | D-Mannose 1-phosphate ⇌ D-Mannose 6-phosphate | cytoplasm | 5.4.2.8 | AYS35_RS06800 | -
MAN6PI: Mannose-6-Phosphate Isomerase | D-Mannose 6-phosphate ⇌ D-Fructose 6-phosphate | cytoplasm | 5.3.1.8 | AYS35_RS05940 | -
SCALDOR: salicylaldehyde:NAD+ oxidoreductase | H2O + NAD+ + Salicylaldehyde ⇌ 2 H+ + NADH + Salicylic acid, o-Hydroxybenzoic acid | cytoplasm | - | AYS35_RS06335 or WP_000860862.1 | -
XYLI2: xylose isomerase | D-glucose ⇌ D-Fructose | cytoplasm | 5.3.1.5 | AYS35_RS00735 or WP_000957614.1 | -
KHK: Ketohexokinase | ATP + D-Fructose → ADP + D-Fructose 1-phosphate + H+ | cytoplasm | 2.7.1.3 | WP_000016171.1 | -
FBA2: D-Fructose 1-Phosphate D-Glyceraldehyde-3-Phosphate-Lyase | D-Fructose 1-phosphate ⇌ Dihydroxyacetone phosphate + D-Glyceraldehyde | cytoplasm | 4.1.2.13 | AYS35_RS01125 | -

Genes: AYS35_RS01125, AYS35_RS05950, WP_000659877.1, AYS35_RS05945, WP_000016171.1, AYS35_RS05940, AYS35_RS06800, AYS35_RS06335, WP_000860862.1, AYS35_RS00735, WP_000957614.1